Citric acid cycle in an organism or community that the file does not name
Subsystem of Tepidimicrobiaceae_MAG_08_testmultiplegenomes (TheMEMOLab/SalmonMicrobialGenomeAtlas_SMGA), a genome-scale metabolic model of an organism or community that the file does not name. It holds 6 reactions and 13 genes.

- Fumarate + Menaquinol 8 -> Menaquinone 8 + Succinate in the cytosol. fumarate reductase, no gene assigned.
- 2-Demethylmenaquinol 8 + Fumarate -> 2-Demethylmenaquinone 8 + Succinate in the cytosol. fumarate reductase (EC 1.3.99.1), no gene assigned.
- Fumarate + Ubiquinol-8 -> Ubiquinone-8 + Succinate in the cytosol. fumarate reductase, no gene assigned.
- CO2 + Reduced ferredoxin + Succinyl-CoA <-> 2-Oxoglutarate + CoA + Oxidized ferredoxin + H+ in the cytosol. 2-oxoglutarate synthase (rev), encoded by (Tepidimicrobiaceae_MAG_08__testmultiplegenomes.RAST.CDS.1952 or Tepidimicrobiaceae_MAG_08__testmultiplegenomes.RAST.CDS.1245 or Tepidimicrobiaceae_MAG_08__testmultiplegenomes.RAST.CDS.1247 or Tepidimicrobiaceae_MAG_08__testmultiplegenomes.RAST.CDS.1543) or (Tepidimicrobiaceae_MAG_08__testmultiplegenomes.RAST.CDS.1247 or Tepidimicrobiaceae_MAG_08__testmultiplegenomes.RAST.CDS.1545 or Tepidimicrobiaceae_MAG_08__testmultiplegenomes.RAST.CDS.1950 or Tepidimicrobiaceae_MAG_08__testmultiplegenomes.RAST.CDS.1245) or (Tepidimicrobiaceae_MAG_08__testmultiplegenomes.RAST.CDS.1546 or Tepidimicrobiaceae_MAG_08__testmultiplegenomes.RAST.CDS.1949) or (Tepidimicrobiaceae_MAG_08__testmultiplegenomes.RAST.CDS.1246 or Tepidimicrobiaceae_MAG_08__testmultiplegenomes.RAST.CDS.1544 or Tepidimicrobiaceae_MAG_08__testmultiplegenomes.RAST.CDS.1951).
- ATP + Bicarbonate + Pyruvate -> ADP + H+ + Oxaloacetate + phosphate in the cytosol. pyruvate carboxylase (EC 6.4.1.1), encoded by Tepidimicrobiaceae_MAG_08__testmultiplegenomes.RAST.CDS.1547.
- ATP + Oxaloacetate <-> ADP + CO2 + Phosphoenolpyruvate in the cytosol. phosphoenolpyruvate carboxykinase, encoded by Tepidimicrobiaceae_MAG_08__testmultiplegenomes.RAST.CDS.523.